A KEGG organism pathway
Organism: Listeria monocytogenes J1-220 (serotype 4b) (Prokaryotes > Bacteria > Bacilli > Listeria)
Genes are placed on KEGG's reference pathway by orthology. The organism may not use every step.
Only part of this genome's gene assignments is listed here.

[Reaction sequence 1]
Step 1: D-Fructose 6-phosphate => D-Glucosamine 6-phosphate. L-Glutamine + D-Fructose 6-phosphate <=> L-Glutamate + D-Glucosamine 6-phosphate (R00768, EC 2.6.1.16). Catalysed by glutamine---fructose-6-phosphate transaminase (isomerizing): glmS (LM1816_00595).
Step 2: D-Glucosamine 6-phosphate => alpha-D-Glucosamine 1-phosphate. alpha-D-Glucosamine 1-phosphate <=> D-Glucosamine 6-phosphate (R02060, EC 5.4.2.10). Catalysed by phosphoglucosamine mutase: LM1816_07688.
Step 3: alpha-D-Glucosamine 1-phosphate => N-Acetyl-alpha-D-glucosamine 1-phosphate. Acetyl-CoA + alpha-D-Glucosamine 1-phosphate <=> CoA + N-Acetyl-alpha-D-glucosamine 1-phosphate (R05332, EC 2.3.1.157). Catalysed by bifunctional UDP-N-acetylglucosamine pyrophosphorylase / glucosamine-1-phosphate N-acetyltransferase: glmU (LM1816_04627).
Step 4: N-Acetyl-alpha-D-glucosamine 1-phosphate => UDP-N-acetyl-alpha-D-glucosamine. UTP + N-Acetyl-alpha-D-glucosamine 1-phosphate <=> Diphosphate + UDP-N-acetyl-alpha-D-glucosamine (R00416, EC 2.7.7.23). Catalysed by bifunctional UDP-N-acetylglucosamine pyrophosphorylase / glucosamine-1-phosphate N-acetyltransferase: glmU.
Step 5: UDP-N-acetyl-alpha-D-glucosamine => UDP-N-acetyl-3-(1-carboxyvinyl)-D-glucosamine. Phosphoenolpyruvate + UDP-N-acetyl-alpha-D-glucosamine <=> UDP-N-acetyl-3-(1-carboxyvinyl)-D-glucosamine + Orthophosphate (R00660, EC 2.5.1.7). Catalysed by UDP-N-acetylglucosamine 1-carboxyvinyltransferase: murA (LM1816_15772), LM1816_16950.
Step 6: UDP-N-acetyl-3-(1-carboxyvinyl)-D-glucosamine => UDP-N-acetylmuramate. UDP-N-acetylmuramate + NAD+ <=> UDP-N-acetyl-3-(1-carboxyvinyl)-D-glucosamine + NADH + H+ (R03191, EC 1.3.1.98). Catalysed by UDP-N-acetylmuramate dehydrogenase: murB (LM1816_17725). Alternatively: UDP-N-acetylmuramate + NADP+ <=> UDP-N-acetyl-3-(1-carboxyvinyl)-D-glucosamine + NADPH + H+ (R03192, EC 1.3.1.98). Catalysed by UDP-N-acetylmuramate dehydrogenase: murB.

[Reaction sequence 2]
Step 1: alpha-D-Glucose => alpha-D-Glucose 6-phosphate. ATP + alpha-D-Glucose <=> ADP + alpha-D-Glucose 6-phosphate (R01786, EC 2.7.1.2). Catalysed by glucokinase: LM1816_15372.
Step 2: alpha-D-Glucose 6-phosphate => D-Glucose 1-phosphate. D-Glucose 1-phosphate <=> alpha-D-Glucose 6-phosphate (R00959, EC 5.4.2.2). Catalysed by phosphoglucomutase: LM1816_14687.
Step 3: D-Glucose 1-phosphate => UDP-glucose. UTP + D-Glucose 1-phosphate <=> Diphosphate + UDP-glucose (R00289, EC 2.7.7.9). Catalysed by UTP--glucose-1-phosphate uridylyltransferase: galU (LM1816_14212).

[Reaction sequence 3 (genes listed for only part of it)]
Step 1: D-Fructose 6-phosphate <=> D-Mannose 6-phosphate. D-Mannose 6-phosphate <=> D-Fructose 6-phosphate (R00772, EC 5.3.1.8). Catalysed by mannose-6-phosphate isomerase: manA (LM1816_07628).
Step 2: D-Mannose 6-phosphate <=> D-Mannose 1-phosphate (R01818, EC 5.4.2.8). Catalysed by phosphomannomutase: LM1816_05228.
Step 3: D-Mannose 1-phosphate => GDP-mannose. Reaction R00885.

[Further reactions]
* UDP-N-acetyl-alpha-D-glucosamine <=> UDP-N-acetyl-D-mannosamine (R00420, EC 5.1.3.14). Catalysed by UDP-N-acetylglucosamine 2-epimerase (non-hydrolysing): LM1816_15827.
* UDP-glucose <=> UDP-alpha-D-galactose (R00291, EC 5.1.3.2). Catalysed by UDP-glucose 4-epimerase: galE (LM1816_14697).
* alpha-D-Glucose 6-phosphate <=> D-Fructose 6-phosphate (R13199, EC 5.3.1.9). Catalysed by glucose-6-phosphate isomerase: LM1816_05663.
* D-Fructose => D-Fructose 6-phosphate. ATP + D-Fructose <=> ADP + D-Fructose 6-phosphate (R00760, EC 2.7.1.4). Catalysed by fructokinase: LM1816_04943.

Name of this pathway: Biosynthesis of nucleotide sugars - Listeria monocytogenes J1-220 (serotype 4b)
KEGG pathway lmoz01250
Class: Pathway map

[Modules complete in this genome]
* UDP-Glc biosynthesis, Glc => UDP-Glc (M00549)
* UDP-GlcNAc biosynthesis, prokaryotes, Fru-6P => UDP-GlcNAc (M00909)
* UDP-MurNAc biosynthesis, Fru-6P => UDP-MurNAc (M00995)
